# Lipoic acid metabolism - Apibacter sp. B3706
KEGG pathway apic00785
Organism: Apibacter sp. B3706
Genes are placed on KEGG's reference pathway by orthology. The organism may not use every step.
Only part of this genome's gene assignments is listed here.
Class: Metabolism > Metabolism of cofactors and vitamins

Reactions
Enzyme N6-(dihydrolipoyl)lysine <=> Enzyme N6-(lipoyl)lysine. Enzyme N6-(dihydrolipoyl)lysine + NAD+ <=> Enzyme N6-(lipoyl)lysine + NADH + H+ (R07618, EC 1.8.1.4). Catalysed by dihydrolipoyl dehydrogenase: lpdA (G8C41_01690), lpdA (G8C41_04260).
Dihydrolipoylprotein <=> Lipoylprotein. Dihydrolipoylprotein + NAD+ <=> Lipoylprotein + NADH + H+ (R03815, EC 1.8.1.4). Catalysed by dihydrolipoyl dehydrogenase: lpdA.
